AGORA2 Streptococcus mitis B6: Fructose and mannose metabolism
Organism: Streptococcus mitis B6
11 reactions and 20 genes.

1. ATP:erythritol 4-phosphotransferase
   ATP + Erythritol <=> ADP + D-Erythritol 4-phosphate  (cytosol)
   Genes: YP_003447131.1 or smi_2035

2. Fructose-2, 6-Bisphosphate 2-Phosphatase, EC 3.1.3.46
   beta-D-fructofuranose 2,6-bisphosphate(4-) + Water => D-Fructose 6-phosphate + hydrogenphosphate  (cytosol)
   Genes: YP_003447119.1
   KEGG R02731; MetaNetX MNXR99466

3. Mannose-6-Phosphate Isomerase, EC 5.3.1.8
   D-Mannose 6-phosphate <=> D-Fructose 6-phosphate  (cytosol)
   Genes: smi_1427 or YP_003446529.1
   KEGG R01819; MetaNetX MNXR101382

4. Fucokinase, EC 2.7.1.52
   ATP + L-fucose => ADP + L-Fucose 1-phosphate + proton  (cytosol)
   Genes: YP_003446466.1 or smi_1358
   MetaNetX MNXR99595

5. Hexokinase (D-Mannose:ATP), EC 2.7.1.1, 2.7.1.7
   ATP + D-Mannose => ADP + proton + D-Mannose 6-phosphate  (cytosol)
   Rhea 11031; KEGG R01326; MetaNetX MNXR95795

6. salicylaldehyde:NAD+ oxidoreductase
   Water + Nicotinamide adenine dinucleotide + Salicylaldehyde <=> 2 proton + Nicotinamide adenine dinucleotide - reduced + Salicylic acid, o-Hydroxybenzoic acid  (cytosol)
   Genes: YP_003446245.1 or smi_1133

7. xylose isomerase, EC 5.3.1.5
   D-glucose <=> D-Fructose  (cytosol)
   Genes: YP_003445327.1 or smi_0157
   MetaNetX MNXR93649

8. Hexokinase (D-Fructose:ATP), EC 2.7.1.1, 2.7.1.4
   ATP + D-Fructose => ADP + D-Fructose 6-phosphate + proton  (cytosol)
   Genes: smi_1614
   KEGG R00867; MetaNetX MNXR100614

9. Ketohexokinase, EC 2.7.1.3
   ATP + D-Fructose => ADP + D-Fructose 1-phosphate + proton  (cytosol)
   Genes: smi_0883 or YP_003445999.1
   Rhea 18148; KEGG R00866; MetaNetX MNXR100936

10. D-Fructose 1-Phosphate D-Glyceraldehyde-3-Phosphate-Lyase, EC 4.1.2.13
   D-Fructose 1-phosphate <=> Dihydroxyacetone phosphate + D-Glyceraldehyde  (cytosol)
   Genes: smi_0695
   Rhea 30854; KEGG R02568; MetaNetX MNXR99460

11. Triokinase, EC 2.7.1.28
   ATP + D-Glyceraldehyde => ADP + Glyceraldehyde 3-phosphate + proton  (cytosol)
   Genes: smi_1646 or smi_2011 or YP_003446272.1 or smi_0382 or smi_1161
   KEGG R01059; MetaNetX MNXR104940